2702.336 (emmamglass/Gardnerella_Pangenome): Phenylalanine, tyrosine and tryptophan biosynthesis
Organism: Gardnerella vaginalis
14 reactions and 14 genes.
The model file names no subsystems; reactions are grouped by the subsystem or pathway that their identifiers have in BiGG, VMH, KEGG or MetaCyc, so a group may be only a fragment of its pathway.
Gene identifiers with a prefix, such as daa:AKL17_1428, appear to be sequence matches in KEGG and can belong to other species.

1. ANPRT, EC 2.4.2.18
   Anthranilate + PRPP → N-5-phosphoribosyl-anthranilate + PPi + H+  (cytosol)
   Genes: daa:AKL17_1428

2. Shikimate 5-Dehydrogenase, EC 1.1.1.25, 1.1.1.282
   Shikimate + NADP ⇌ 3-Dehydroshikimate + NADPH + H+  (cytosol)
   Genes: ptp:RCA23_c30470 or gva:HMPREF0424_0911

3. 3-DEHYDROQUINATE-DEHYDRATASE-RXN, EC 4.2.1.10
   5-Dehydroquinate ⇌ H2O + 3-Dehydroshikimate  (cytosol)
   Genes: gva:HMPREF0424_0381

4. L-Arogenate hydro-lyase (decarboxylating), EC 4.2.1.51, 4.2.1.91
   Pretyrosine + H+ → H2O + CO2 + L-Phenylalanine  (cytosol)
   Genes: vfi:VF_1270 or bbay:A4V04_08065 or gva:HMPREF0424_0482

5. ATP:shikimate 3-phosphotransferase, EC 2.7.1.71
   ATP + Shikimate ⇌ ADP + H+ + 3-phosphoshikimate  (cytosol)
   Genes: gva:HMPREF0424_0380

6. 3-Phosphoshikimate 1-Carboxyvinyltransferase, EC 2.5.1.19
   Phosphoenolpyruvate + 3-phosphoshikimate → 5-O--1-Carboxyvinyl-3-phosphoshikimate + Phosphate  (cytosol)
   Genes: gva:HMPREF0424_0622

7. Chorismate Synthase, EC 4.2.3.5
   5-O--1-Carboxyvinyl-3-phosphoshikimate → Chorismate + Phosphate  (cytosol)
   Genes: gva:HMPREF0424_0379

8. Chorismate Mutase, EC 5.4.99.5
   Chorismate → Prephenate  (cytosol)
   Genes: gva:HMPREF0424_0113 or gva:HMPREF0424_0482

9. Prephenate Dehydrogenase, EC 1.3.1.12
   Prephenate + NAD → p-hydroxyphenylpyruvate + NADH + CO2  (cytosol)
   Genes: gva:HMPREF0424_0483

10. Prephenate Dehydratase, EC 4.2.1.51, 4.2.1.91
   H+ + Prephenate → H2O + CO2 + Phenylpyruvate  (cytosol)
   Genes: vfi:VF_1270 or bbay:A4V04_08065 or gva:HMPREF0424_0482

11. Dahpsyn-Rxn.N, EC 2.5.1.54, 4.1.2.15
   H2O + Phosphoenolpyruvate + D-Erythrose4-phosphate → Phosphate + DAHP  (cytosol)
   Genes: gva:HMPREF0424_0218

12. 3-Dehydroquinate-Synthase-Rxn.D, EC 4.2.3.4
   DAHP → 5-Dehydroquinate + Phosphate  (cytosol)
   Genes: gva:HMPREF0424_0380

13. (1S,2R)-1-C-(Indol-3-Yl)Glycerol 3-Phosphate D-Glyceraldehyde-3-Phosphate-Lyase, EC 4.1.2.8, 4.2.1.20
   Indoleglycerol phosphate ⇌ indol + Glyceraldehyde3-phosphate  (cytosol)
   Genes: gva:HMPREF0424_1349

14. L-Serine hydro-lyase (adding indoleglycerol-phosphate), EC 4.2.1.122, 4.2.1.20
   L-Serine + indol → L-Tryptophan + H2O  (cytosol)
   Genes: gva:HMPREF0424_1349